Nostoc-punctiforme (paromita98/RECONSTRUCTION-OF-GENOME-SCALE-METABOLIC-MODEL): 1,5-anhydrofructose degradation
Organism: Nostoc punctiforme
7 reactions and 1 gene.

- D-glucose-6-phosphate ⇌ D-fructose-6-phosphate in the cytosol. D-glucose-6-phosphate aldose-ketose-isomerase (EC 5.3.1.9), encoded by NC_010628_1_4940007_4941527.
- D-mannose-6-phosphate ⇌ D-fructose-6-phosphate in the cytosol. D-mannose-6-phosphate aldose-ketose-isomerase (EC 5.3.1.8), no gene assigned.
- beta-D-Glucose 6-phosphate ⇌ D-fructose-6-phosphate in the cytosol. beta-D-Glucose 6-phosphate ketol-isomerase (EC 5.3.1.9), encoded by NC_010628_1_4940007_4941527.
- ATP + D-Mannose → H+ + ADP + D-mannose-6-phosphate in the cytosol. ATP:D-mannose 6-phosphotransferase (EC 2.7.1.7), no gene assigned.
- D-mannose-6-phosphate ⇌ 6-O-phosphonato-beta-D-fructofuranose in the cytosol. D-mannose-6-phosphate aldose-ketose-isomerase (EC 5.3.1.8), no gene assigned.
- 6-O-phosphonato-alpha-D-glucopyranose ⇌ 6-O-phosphonato-beta-D-fructofuranose in the cytosol. alpha-D-Glucose 6-phosphate ketol-isomerase (EC 5.3.1.9), encoded by NC_010628_1_4940007_4941527.
- D-glucose-6-phosphate ⇌ beta-D-Glucose 6-phosphate in the cytosol. alpha-D-Glucose 6-phosphate ketol-isomerase (EC 5.3.1.9), encoded by NC_010628_1_4940007_4941527.